Chlorocyclohexane and chlorobenzene degradation - Acidovorax sp. 1608163
KEGG pathway acio00361
Organism: Acidovorax sp. 1608163 (Prokaryotes > Bacteria > Betaproteobacteria > Acidovorax)
Genes are placed on KEGG's reference pathway by orthology. The organism may not use every step.
Only part of this genome's gene assignments is listed here.
Class: Metabolism > Xenobiotics biodegradation and metabolism

[Reactions]
  1,3,4,6-Tetrachloro-1,4-cyclohexadiene => 2,4,5-Trichloro-2,5-cyclohexadiene-1-ol. 1,3,4,6-Tetrachloro-1,4-cyclohexadiene + H2O <=> 2,4,5-Trichloro-2,5-cyclohexadiene-1-ol + Hydrochloric acid (R05369, EC 3.8.1.5). Catalysed by haloalkane dehalogenase: tadA (EAG14_08755).
  2,4,5-Trichloro-2,5-cyclohexadiene-1-ol => 2,5-Dichloro-2,5-cyclohexadiene-1,4-diol. 2,4,5-Trichloro-2,5-cyclohexadiene-1-ol + H2O <=> 2,5-Dichloro-2,5-cyclohexadiene-1,4-diol + Hydrochloric acid (R05370, EC 3.8.1.5). Catalysed by haloalkane dehalogenase: tadA.
  2,5-Dichloro-carboxymethylenebut-2-en-4-olide => 2,5-Dichloro-4-oxohex-2-enedioate. 2,5-Dichloro-carboxymethylenebut-2-en-4-olide + H2O <=> 2,5-Dichloro-4-oxohex-2-enedioate (R06835, EC 3.1.1.45). Catalysed by carboxymethylenebutenolidase: EAG14_15810, EAG14_20255.
  Chloroacetic acid => Glycolate. Chloroacetic acid + H2O <=> Glycolate + Hydrochloric acid (R05287, EC 3.8.1.2, 3.8.1.3). Catalysed by 2-haloacid dehalogenase: EAG14_12375, EAG14_14150; haloacetate dehalogenase: EAG14_06800.
  cis-2-Chloro-4-carboxymethylenebut-2-en-1,4-olide => 2-Chloromaleylacetate. cis-2-Chloro-4-carboxymethylenebut-2-en-1,4-olide + H2O <=> 2-Chloromaleylacetate (R05511, EC 3.1.1.45). Catalysed by carboxymethylenebutenolidase: EAG14_15810, EAG14_20255.
  trans-4-Carboxymethylenebut-2-en-4-olide => 2-Maleylacetate. trans-4-Carboxymethylenebut-2-en-4-olide + H2O <=> 2-Maleylacetate (R06838, EC 3.1.1.45). Catalysed by carboxymethylenebutenolidase: EAG14_15810, EAG14_20255.
  cis-4-Carboxymethylenebut-2-en-4-olide => 2-Maleylacetate. cis-4-Carboxymethylenebut-2-en-4-olide + H2O <=> 2-Maleylacetate (R03893, EC 3.1.1.45). Catalysed by carboxymethylenebutenolidase: EAG14_15810, EAG14_20255.
  Protoanemonin => cis-Acetylacrylate. Protoanemonin + H2O <=> cis-Acetylacrylate (R05510, EC 3.1.1.45). Catalysed by carboxymethylenebutenolidase: EAG14_15810, EAG14_20255.
  beta-1,2,3,4,5,6-Hexachlorocyclohexane => beta-2,3,4,5,6-Pentachlorocyclohexanol. beta-1,2,3,4,5,6-Hexachlorocyclohexane + H2O <=> beta-2,3,4,5,6-Pentachlorocyclohexanol + Hydrochloric acid (R07669, EC 3.8.1.5). Catalysed by haloalkane dehalogenase: tadA.
  beta-2,3,4,5,6-Pentachlorocyclohexanol => beta-2,3,5,6-Tetrachloro-1,4-cyclohexanediol. beta-2,3,4,5,6-Pentachlorocyclohexanol + H2O <=> beta-2,3,5,6-Tetrachloro-1,4-cyclohexanediol + Hydrochloric acid (R07670, EC 3.8.1.5). Catalysed by haloalkane dehalogenase: tadA.
  2,3,5-Trichlorodienelactone => 2,3,5-Trichloromaleylacetate. 2,3,5-Trichlorodienelactone + H2O <=> 2,3,5-Trichloromaleylacetate (R09136, EC 3.1.1.45). Catalysed by carboxymethylenebutenolidase: EAG14_15810, EAG14_20255.
